One subsystem of m9-EX_glc__D_e10.0-deletion_crpContext_Model (extrevaro/e-merlin), a genome-scale metabolic model of Escherichia coli str. K-12 substr. MG1655: 8 reactions and 21 genes.
The model file names no subsystems; reactions are grouped by the subsystem or pathway that their identifiers have in BiGG, VMH, KEGG or MetaCyc, so a group may be only a fragment of its pathway.

1. Acetate kinase, EC 2.7.2.1, 2.7.2.15
   Acetate + ATP C10H12N5O13P3 <=> Acetyl phosphate + ADP C10H12N5O10P2  (cytosol)
   Genes: purT or ackA or tdcD

2. Phosphotransacetylase, EC 2.3.1.8
   Acetyl-CoA + Phosphate <=> Acetyl phosphate + CoA  (cytosol)
   Genes: pta or eutD

3. Alcohol dehydrogenase (ethanol), EC 1.1.1.1, 1.1.1.71
   Ethanol + NAD+ <=> Acetaldehyde + H+ + NADH  (cytosol)
   Genes: frmA or adhE or adhP

4. Acetaldehyde dehydrogenase (acetylating), EC 1.2.1.10
   Acetaldehyde + CoA + NAD+ <=> Acetyl-CoA + H+ + NADH  (cytosol)
   Genes: mhpF or adhE

5. Pyruvate synthase
   CoA + 2 Flavodoxin semi oxidized + Pyruvate <=> Acetyl-CoA + CO2 + 2 Flavodoxin reduced + H+  (cytosol)
   Genes: (fldA and ydbK) or (ydbK and fldB)

6. D-lactate dehydrogenase, EC 1.1.1.28
   D-Lactate + NAD+ <=> H+ + NADH + Pyruvate  (cytosol)
   Genes: ldhA or dld

7. Pyruvate formate lyase, EC 2.3.1.54
   CoA + Pyruvate => Acetyl-CoA + Formate  (cytosol)
   Genes: (pflA and pflB) or (pflA and tdcE) or (pflD and pflC) or (pflA and pflB and grcA)

8. Oxaloacetate decarboxylase, EC 1.1.1.38, 1.1.1.40, 4.1.1.3
   H+ + Oxaloacetate => CO2 + Pyruvate  (cytosol)
   Genes: eda

Genes: mhpF, adhE, purT, ackA, tdcD, frmA, adhP, ldhA, dld, eda, pflA, pflB, tdcE, pflD, pflC, grcA, fldA, ydbK, fldB, pta, eutD

Subsystem: Pyruvate metabolism